Fatty acid elongation in Yarrowia lipolytica CLIB122
Subsystem of iYALi4_balanced (jdtibochab/sensitivityAnalysis), a genome-scale metabolic model of Yarrowia lipolytica CLIB122. It holds 34 reactions and 6 genes.

reaction | equation | compartment | EC | gene rule | PMID
fatty-acid--CoA ligase (decanoate) | Coenzyme A + ATP + Decanoate (n-C10:0) <-> Decanoyl-CoA (n-C10:0CoA) + AMP + Diphosphate | peroxisome | - | YALI0E16016g | -
fatty-acid--CoA ligase (dodecanoate) | Coenzyme A + ATP + Dodecanoate (n-C12:0) <-> Dodecanoyl-CoA (n-C12:0CoA) + AMP + Diphosphate | peroxisome | - | YALI0E16016g | -
fatty-acid--CoA ligase (hexadecanoate) | Coenzyme A + ATP + Hexadecanoate (n-C16:0) <-> Palmitoyl-CoA (n-C16:0CoA) + AMP + Diphosphate | peroxisome | - | YALI0E16016g | -
fatty-acid--CoA ligase (octanoate) | Coenzyme A + ATP + Octanoate (n-C8:0) <-> Octanoyl-CoA (n-C8:0CoA) + AMP + Diphosphate | peroxisome | - | YALI0E16016g | -
fatty-acid--CoA ligase (tetradecanoate) | Coenzyme A + ATP + Tetradecanoate (n-C14:0) <-> Tetradecanoyl-CoA (n-C14:0CoA) + AMP + Diphosphate | peroxisome | - | YALI0E16016g | -
elongase I (3-oxotetradecanoyl-CoA) | H+ + Dodecanoyl-CoA (n-C12:0CoA) + Malonyl-CoA -> Coenzyme A + CO2 + 3-Oxotetradecanoyl-CoA | rm | - | YALI0B20196g | -
B-ketoacyl-CoA reductase ((S)-3-hydroxytetradecanoyl-CoA) | H+ + 3-Oxotetradecanoyl-CoA + Nicotinamide adenine dinucleotide phosphate - reduced -> Nicotinamide adenine dinucleotide phosphate + (S)-3-Hydroxytetradecanoyl-CoA | rm | - | YALI0A06787g | -
B-hydroxyacyl-CoA dehydratase (trans-tetradec-2-enoyl-CoA) | (S)-3-Hydroxytetradecanoyl-CoA <-> H2O + Trans-Tetradec-2-enoyl-CoA | rm | - | YALI0F11935g | -
trans-2-enoyl-CoA reductase (n-C14:0CoA) | H+ + Nicotinamide adenine dinucleotide phosphate - reduced + Trans-Tetradec-2-enoyl-CoA -> Tetradecanoyl-CoA (n-C14:0CoA) + Nicotinamide adenine dinucleotide phosphate | rm | - | YALI0A04983g | -
elongase I (3-oxopalmitoyl-CoA) | H+ + Malonyl-CoA + Tetradecanoyl-CoA (n-C14:0CoA) -> Coenzyme A + CO2 + 3-Oxohexadecanoyl-CoA | rm | - | YALI0B20196g | -
B-ketoacyl-CoA reductase ((S)-3-hydroxypalmitoyl-CoA) | H+ + 3-Oxohexadecanoyl-CoA + Nicotinamide adenine dinucleotide phosphate - reduced -> Nicotinamide adenine dinucleotide phosphate + (S)-3-Hydroxyhexadecanoyl-CoA | rm | - | YALI0A06787g | -
B-hydroxyacyl-CoA dehydratase (trans-hexadec-2-enoyl-CoA) | (S)-3-Hydroxyhexadecanoyl-CoA <-> H2O + Trans-Hexadec-2-enoyl-CoA | rm | - | YALI0F11935g | -
trans-2-enoyl-CoA reductase (n-C16:0CoA) | H+ + Nicotinamide adenine dinucleotide phosphate - reduced + Trans-Hexadec-2-enoyl-CoA -> Palmitoyl-CoA (n-C16:0CoA) + Nicotinamide adenine dinucleotide phosphate | rm | - | YALI0A04983g | -
elongase II (3-oxooctadecanoyl-CoA) | H+ + Malonyl-CoA + Palmitoyl-CoA (n-C16:0CoA) -> Coenzyme A + CO2 + 3-Oxooctadecanoyl-CoA | rm | - | YALI0B20196g | -
B-ketoacyl-CoA reductase (3-hydroxyoctadecanoyl-CoA) | H+ + 3-Oxooctadecanoyl-CoA + Nicotinamide adenine dinucleotide phosphate - reduced -> Nicotinamide adenine dinucleotide phosphate + (S)-3-Hydroxyoctadecanoyl-CoA | rm | - | YALI0A06787g | -
B-hydroxyacyl-CoA dehydratase (trans-octadec-2-enoyl-CoA) | (S)-3-Hydroxyoctadecanoyl-CoA <-> H2O + Trans-Octadec-2-enoyl-CoA | rm | - | YALI0F11935g | -
trans-2-enoyl-CoA reductase (n-C18:0CoA) | H+ + Nicotinamide adenine dinucleotide phosphate - reduced + Trans-Octadec-2-enoyl-CoA -> Stearoyl-CoA (n-C18:0CoA) + Nicotinamide adenine dinucleotide phosphate | rm | - | YALI0A04983g | -
elongase II or III (3-oxoicosanoyl-CoA) | H+ + Malonyl-CoA + Stearoyl-CoA (n-C18:0CoA) -> Coenzyme A + CO2 + 3-oxoicosanoyl-CoA | rm | - | YALI0B20196g | -
B-ketoacyl-CoA reductase (3-hydroxyicosanoyl-CoA) | H+ + 3-oxoicosanoyl-CoA + Nicotinamide adenine dinucleotide phosphate - reduced -> Nicotinamide adenine dinucleotide phosphate + 3-hydroxyicosanoyl-CoA | rm | - | YALI0A06787g | -
B-hydroxyacyl-CoA dehydratase (trans-icos-2-enoyl-CoA) | 3-hydroxyicosanoyl-CoA <-> H2O + trans-icos-2-enoyl-CoA | rm | - | YALI0F11935g | -
trans-2-enoyl-CoA reductase (n-C20:0CoA) | H+ + Nicotinamide adenine dinucleotide phosphate - reduced + trans-icos-2-enoyl-CoA -> Arachidoyl-CoA + Nicotinamide adenine dinucleotide phosphate | rm | - | YALI0A04983g | -
elongase II or III (3-oxodocosanoyl-CoA) | H+ + Malonyl-CoA + Arachidoyl-CoA -> Coenzyme A + CO2 + 3-oxodocosanoyl-CoA | rm | - | YALI0B20196g | -
B-ketoacyl-CoA reductase (3-hydroxydocosanoyl-CoA) | H+ + 3-oxodocosanoyl-CoA + Nicotinamide adenine dinucleotide phosphate - reduced -> Nicotinamide adenine dinucleotide phosphate + 3-hydroxydocosanoyl-CoA | rm | - | YALI0A06787g | -
B-hydroxyacyl-CoA dehydratase (trans-docos-2-enoyl-CoA) | 3-hydroxydocosanoyl-CoA <-> H2O + trans-docos-2-enoyl-CoA | rm | - | YALI0F11935g | -
trans-2-enoyl-CoA reductase (n-C22:0CoA) | H+ + Nicotinamide adenine dinucleotide phosphate - reduced + trans-docos-2-enoyl-CoA -> docosanoyl-CoA + Nicotinamide adenine dinucleotide phosphate | rm | - | YALI0A04983g | -
elongase II or III (3-oxotetracosanoyl-CoA) | H+ + Malonyl-CoA + docosanoyl-CoA -> Coenzyme A + CO2 + 3-oxotetracosanoyl-CoA | rm | - | YALI0B20196g | -
B-ketoacyl-CoA reductase (3-hydroxytetracosanoyl-CoA) | H+ + 3-oxotetracosanoyl-CoA + Nicotinamide adenine dinucleotide phosphate - reduced -> Nicotinamide adenine dinucleotide phosphate + 3-hydroxytetracosanoyl-CoA | rm | - | YALI0A06787g | -
B-hydroxyacyl-CoA dehydratase (trans-tetracos-2-enoyl-CoA) | 3-hydroxytetracosanoyl-CoA <-> H2O + trans-tetracos-2-enoyl-CoA | rm | - | YALI0F11935g | -
trans-2-enoyl-CoA reductase (n-C24:0CoA) | H+ + Nicotinamide adenine dinucleotide phosphate - reduced + trans-tetracos-2-enoyl-CoA -> Lgnccoa c + Nicotinamide adenine dinucleotide phosphate | rm | - | YALI0A04983g | -
elongase III (3-oxohexacosanoyl-CoA) | H+ + Malonyl-CoA + Lgnccoa c -> Coenzyme A + CO2 + 3 Oxohexacosyl CoA | rm | - | YALI0B20196g | -
B-ketoacyl-CoA reductase ((S)-3-hydroxyhexacosanoyl-CoA) | H+ + 3 Oxohexacosyl CoA + Nicotinamide adenine dinucleotide phosphate - reduced -> Nicotinamide adenine dinucleotide phosphate + (S)-3-hydroxyhexacosanoyl-CoA | rm | - | YALI0A06787g | -
B-hydroxyacyl-CoA dehydratase (trans-hexacos-2-enoyl-CoA) | (S)-3-hydroxyhexacosanoyl-CoA <-> H2O + Trans Hexacos 2 enoyl CoA | rm | - | YALI0F11935g | -
trans-2-enoyl-CoA reductase (n-C26:0CoA) | H+ + Nicotinamide adenine dinucleotide phosphate - reduced + Trans Hexacos 2 enoyl CoA -> Nicotinamide adenine dinucleotide phosphate + Hexacosanoyl CoA n C260CoA | rm | - | YALI0A04983g | -
oleoyl-CoA desaturase (n-C18:1CoA - n-C18:2CoA), ER membrane | (9Z)-octadecenoyl-coa + H+ + O2 + Nicotinamide adenine dinucleotide - reduced -> 2 H2O + Nicotinamide adenine dinucleotide + Lnlccoa c | rm | - | YALI0C05951g | -